ectocyc_23_juillet_correct_with_REVERSE (sthiele/pyasp): superpathway of fatty acid biosynthesis II (plant)
Organism: an organism or community that the file does not name
23 reactions.
The model file names no subsystems; reactions are grouped by the subsystem or pathway that their identifiers have in BiGG, VMH, KEGG or MetaCyc, so a group may be only a fragment of its pathway.

1. hexanoyl-[acyl-carrier protein]:malonyl-[acyl-carrier-protein]
   a hexanoyl-[acp]: + a malonyl-[acp]: ⇌ a 3-oxo-octanoyl-[acp]: + CO2: CO2 + a holo-[acp]:  (CCO-CYTOSOL)

2. butyryl-[acyl-carrier protein]:malonyl-[acyl-carrier-protein]
   a butyryl-[acp]: + a malonyl-[acp]: ⇌ a 3-oxo-hexanoyl-[acp]: + CO2: CO2 + a holo-[acp]:  (CCO-CYTOSOL)

3. Octanoyl-[acyl-carrier protein]:malonyl-[acyl-carrier-protein]
   an octanoyl-[acp]: + a malonyl-[acp]: ⇌ a 3-oxo-decanoyl-[acp]: + CO2: CO2 + a holo-[acp]:  (CCO-CYTOSOL)

4. Decanoyl-[acyl-carrier protein]:malonyl-[acyl-carrier-protein]
   a decanoyl-[acp]: + a malonyl-[acp]: ⇌ a 3-oxo-dodecanoyl-[acp]: + CO2: CO2 + a holo-[acp]:  (CCO-CYTOSOL)

5. dodecanoyl-[acyl-carrier-protein]:malonyl-[acyl-carrier-protein]
   a dodecanoyl-[acp]: + a malonyl-[acp]: ⇌ a 3-oxo-myristoyl-[acp]: + CO2: CO2 + a holo-[acp]:  (CCO-CYTOSOL)

6. 3-oxo-palmitoyl-[acyl-carrier protein] synthase
   a myristoyl-[acp]: + a malonyl-[acp]: ⇌ a 3-oxo-palmitoyl-[acp]: + CO2: CO2 + a holo-[acp]:  (CCO-CYTOSOL)

7. Hexadecanoyl-[acyl-carrier-protein]:malonyl-[acyl-carrier-protein]  C-acyltransferase
   a palmitoyl-[acp]: + malonyl-CoA: C24H33N7O19P3S ⇌ a 3-oxo-stearoyl-[acp]: + CO2: CO2 + coenzyme A: C21H32N7O16P3S  (CCO-CYTOSOL)

8. 3-oxo-stearoyl-[acyl-carrier protein] reductase
   a (R)-3-hydroxystearoyl-[acp]: + NADP+: C21H25N7O17P3 ⇌ a 3-oxo-stearoyl-[acp]: + NADPH: C21H26N7O17P3 + H+: H  (CCO-CYTOSOL)

9. 3-oxo-palmitoyl-[acyl-carrier protein] reductase
   an (R)-3-hydroxypalmitoyl-[acp]: + NADP+: C21H25N7O17P3 ⇌ a 3-oxo-palmitoyl-[acp]: + NADPH: C21H26N7O17P3 + H+: H  (CCO-CYTOSOL)

10. (3R)-3-Hydroxytetradecanoyl-[acyl-carrier-protein]:NADP+
   an (3R)-3-hydroxymyristoyl-[acp]: + NADP+: C21H25N7O17P3 ⇌ a 3-oxo-myristoyl-[acp]: + NADPH: C21H26N7O17P3 + H+: H  (CCO-CYTOSOL)

11. (3R)-3-Hydroxydodecanoyl-[acyl-carrier-protein]:NADP+ oxidoreductase
   a (R)-3-hydroxydodecanoyl-[acp]: + NADP+: C21H25N7O17P3 ⇌ a 3-oxo-dodecanoyl-[acp]: + NADPH: C21H26N7O17P3 + H+: H  (CCO-CYTOSOL)

12. (3R)-3-Hydroxydecanoyl-[acyl-carrier-protein]:NADP+ oxidoreductase
   an (R)-3-hydroxydecanoyl-[acp]: + NADP+: C21H25N7O17P3 ⇌ a 3-oxo-decanoyl-[acp]: + NADPH: C21H26N7O17P3 + H+: H  (CCO-CYTOSOL)

13. 3-oxo-octanoyl-[acyl-carrier protein] reductase
   an (R)-3-hydroxyoctanoyl-[acp]: + NADP+: C21H25N7O17P3 ⇌ a 3-oxo-octanoyl-[acp]: + NADPH: C21H26N7O17P3 + H+: H  (CCO-CYTOSOL)

14. (3R)-3-Hydroxyhexanoyl-[acyl-carrier-protein]:NADP+ oxidoreductase
   an (R)-3-hydroxyhexanoyl-[acp]: + NADP+: C21H25N7O17P3 ⇌ a 3-oxo-hexanoyl-[acp]: + NADPH: C21H26N7O17P3 + H+: H  (CCO-CYTOSOL)

15. acetoacetyl-[acyl-carrier protein] reductase
   an acetoacetyl-[acp]: + NADPH: C21H26N7O17P3 + H+: H ⇌ an (R)-3-hydroxybutanoyl-[acp]: + NADP+: C21H25N7O17P3  (CCO-CYTOSOL)

16. enoyl-[acyl-carrier-protein] reductase (NADH) (n-C16:0)
   a palmitoyl-[acp]: + NAD+: C21H26N7O14P2 ⇌ a trans hexadecenoyl-[acp]: + NADH: C21H27N7O14P2 + H+: H  (CCO-CYTOSOL)

17. enoyl-[acyl-carrier-protein] reductase (NADH) (n-C14:0)
   a myristoyl-[acp]: + NAD+: C21H26N7O14P2 ⇌ a trans tetradec-2-enoyl-[acp]: + NADH: C21H27N7O14P2 + H+: H  (CCO-CYTOSOL)

18. Dodecanoyl-[acyl-carrier protein]:malonyl-CoA
   a dodecanoyl-[acp]: + NAD+: C21H26N7O14P2 ⇌ a trans dodec-2-enoyl-[acp]: + NADH: C21H27N7O14P2 + H+: H  (CCO-CYTOSOL)

19. trans-delta2-decenoyl-[acp]-reductase
   a decanoyl-[acp]: + NAD+: C21H26N7O14P2 ⇌ a trans-delta2-decenoyl-[acp]: + NADH: C21H27N7O14P2 + H+: H  (CCO-CYTOSOL)

20. Octanoyl-[acyl-carrier protein]:malonyl-CoA
   an octanoyl-[acp]: + NAD+: C21H26N7O14P2 ⇌ a trans oct-2-enoyl-[acp]: + NADH: C21H27N7O14P2 + H+: H  (CCO-CYTOSOL)

21. Hexanoyl-[acyl-carrier protein]:malonyl-CoA
   a hexanoyl-[acp]: + NAD+: C21H26N7O14P2 ⇌ a trans hex-2-enoyl-[acp]: + NADH: C21H27N7O14P2 + H+: H  (CCO-CYTOSOL)

22. crotonyl-[acp] reductase
   a crotonyl-[acp]: + NADH: C21H27N7O14P2 + H+: H ⇌ a butyryl-[acp]: + NAD+: C21H26N7O14P2  (CCO-CYTOSOL)

23. rxn07579
   a stearoyl-[acp]: + NAD+: C21H26N7O14P2 ⇌ a trans-octadec-2-enoyl-[acp]: + NADH: C21H27N7O14P2 + H+: H  (CCO-CYTOSOL)